Vitamin B6 metabolism in Herminiimonas arsenicoxydans
Subsystem of Path2Models BMID000000141491, a genome-scale metabolic model of Herminiimonas arsenicoxydans. It holds 15 reactions and 11 genes.
The model assigns no subsystems; reactions are grouped by the KEGG pathway of their KEGG reaction, so a group may be only a fragment of its pathway. Arrows are two-way because the pipeline did not curate directions.

- H2O + pyridoxamine 5'-phosphate(1-) + dioxygen <=> NH4(+) + pyridoxal 5'-phosphate + hydrogen peroxide in the intracellular. Pyridoxamine-5'-phosphate:oxygen oxidoreductase (deaminating) (EC 1.4.3.5), encoded by HEAR2598 or MetaCyc_GJCA_2500_MONOMER.
- H2O + dioxygen + pyridoxaminium(1+) <=> NH4(+) + hydrogen peroxide + pyridoxal in the intracellular. Pyridoxamine:oxygen oxidoreductase (deaminating) (EC 1.4.3.5), encoded by HEAR2598.
- dioxygen + pyridoxine <=> hydrogen peroxide + pyridoxal in the intracellular. Pyridoxine:oxygen oxidoreductase (deaminating) (EC 1.1.3.12, 1.4.3.5), encoded by HEAR2598.
- H(+) + pyridoxal + NADPH <=> pyridoxine + NADP(+) in the intracellular. Pyridoxine:NADP+ 4-oxidoreductase (EC 1.1.1.65), encoded by HEAR2598.
- H(+) + pyridoxine 5'-phosphate(2-) + ADP <=> ATP + pyridoxine in the intracellular. ATP:pyridoxine 5'-phosphotransferase (EC 2.7.1.-, 2.7.1.35), no gene assigned.
- H(+) + pyridoxal 5'-phosphate + ADP <=> ATP + pyridoxal in the intracellular. ATP:pyridoxal 5'-phosphotransferase (EC 2.7.1.35), no gene assigned.
- dioxygen + pyridoxine 5'-phosphate(2-) <=> pyridoxal 5'-phosphate + hydrogen peroxide in the intracellular. Pyridoxine 5-phosphate:oxygen oxidoreductase (EC 1.4.3.5), encoded by HEAR2598 or MetaCyc_GJCA_2500_MONOMER.
- H(+) + 2 H2O + pyridoxine 5'-phosphate(2-) + phosphate <=> 3-ammonio-2-oxopropyl phosphate(1-) + 1-deoxy-D-xylulose 5-phosphate(2-) in the intracellular. pyridoxine 5'-phosphate synthase (EC 2.6.99.2), encoded by HEAR2060 or MetaCyc_GJCA_1983_MONOMER.
- 2 H(+) + (2S)-2-amino-3-oxo-4-(phosphonatooxy)butanoate <=> 3-ammonio-2-oxopropyl phosphate(1-) + CO(2) in the intracellular. R07406 (EC 1.1.1.262), no gene assigned.
- H(+) + pyridoxamine 5'-phosphate(1-) + ADP <=> ATP + pyridoxaminium(1+) in the intracellular. ATP:pyridoxal 5'-phosphotransferase (EC 2.7.1.35), no gene assigned.
- H2O + 4-(phosphonooxy)-L-threonine <=> 4-hydroxy-L-threonine + phosphate in the intracellular. O-Phospho-4-hydroxy-L-threonine phospho-lyase (adding water) (EC 4.2.3.1), encoded by HEAR2149.
- 2 H(+) + NADH(2-) + (2S)-2-amino-3-oxo-4-(phosphonatooxy)butanoate <=> 4-(phosphonooxy)-L-threonine + NAD(+) in the intracellular. NAD-dependent threonine 4-phosphate dehydrogenase (EC 1.1.1.262), encoded by HEAR0368 or MetaCyc_GJCA_357_MONOMER.
- H(+) + NADH(2-) + (R)-3-hydroxy-2-oxo-4-(phosphonatoooxy)butanoate <=> 4-O-phosphonato-D-erythronate(3-) + NAD(+) in the intracellular. 4-phospho-D-erythronate:NAD+ 2-oxidoreductase (EC 1.1.1.290), encoded by MetaCyc_GJCA_3229_MONOMER.
- H2O + D-erythrose 4-phosphate(2-) + NAD(+) <=> 2 H(+) + NADH(2-) + 4-O-phosphonato-D-erythronate(3-) in the intracellular. D-erythrose 4-phosphate:NAD+ oxidoreductase (EC 1.2.1.72), encoded by MetaCyc_GJCA_811_MONOMER.
- 2-oxoglutarate + 4-(phosphonooxy)-L-threonine <=> (R)-3-hydroxy-2-oxo-4-(phosphonatoooxy)butanoate + L-glutamate in the intracellular. O-Phospho-4-hydroxy-L-threonine:2-oxoglutarate aminotransferase (EC 2.6.1.52), encoded by HEAR2580 or MetaCyc_GJCA_2483_MONOMER.